One subsystem of 927787.3 (emmamglass/ProbioticsAndWomensHealth), a genome-scale metabolic model of Microbulbifer mangrovi: 18 reactions and 21 genes.
The model file names no subsystems; reactions are grouped by the subsystem or pathway that their identifiers have in BiGG, VMH, KEGG or MetaCyc, so a group may be only a fragment of its pathway.
Gene identifiers with a prefix, such as pvi:Cvib_0306, appear to be sequence matches in KEGG and can belong to other species.

1. Udp-2,3-Diacylglucosamine Pyrophosphatase, EC 3.6.1.54
   H2O + UDP-2,3-bis(3-hydroxytetradecanoyl)glucosamine => 2 H+ + UMP + Lipid X  (cytosol)
   Genes: pvi:Cvib_0306 or mhyd:GTQ55_07880

2. Udp-2,3-Bis(3-Hydroxytetradecanoyl)Glucosamine:2,3-Bis-(3-Hydroxytetradecanoyl)-Alpha-D-Glucosaminyl-1-Phosphate 2,3-Bis(3-Hydroxytetradecanoyl)-Glucosaminyltransferase, EC 2.4.1.182
   UDP-2,3-bis(3-hydroxytetradecanoyl)glucosamine + Lipid X <=> Lipid A disaccharide + UDP  (cytosol)
   Genes: mhyd:GTQ55_11340 or bacc:BRDCF_p905

3. Lipid-A 4'-Kinase, EC 2.7.1.130
   ATP + Lipid A disaccharide <=> Lipid IV(A) + ADP + H+  (cytosol)
   Genes: nst:Nstercoris_02039 or paeu:BN889_03330 or mhyd:GTQ55_08650

4. Cmp-3-Deoxy-D-Manno-Oct-2-Ulosonate:Lipid Iva 3-Deoxy-D-Manno-Oct-2-Ulosonate Transferase, EC 2.4.99.12
   CMP-KDO + Lipid IV(A) <=> KDO-lipid IV(A) + CMP + H+  (cytosol)
   Genes: mhyd:GTQ55_03130

5. Cmp-3-Deoxy-D-Manno-Oct-2-Ulosonate:(Kdo)-Lipid Iva 3-Deoxy-D-Manno-Oct-2-Ulosonate Transferase, EC 2.4.99.13
   KDO-lipid IV(A) + CMP-KDO <=> kdo2-lipid iva + CMP + H+  (cytosol)
   Genes: mhyd:GTQ55_03130

6. LAUROYLACYLTRAN-RXN, EC 2.3.1.-, 2.3.1.241
   kdo2-lipid iva + Dodecanoyl-ACP <=> Lauroyl-KDO2-lipid IV(A) + ACP  (cytosol)
   Genes: mhyd:GTQ55_17690 or mhyd:GTQ55_13570

7. Endotoxin Synthesis (myristoyl transferase), EC 2.3.1.-
   kdo2-lipid a + ACP <=> Lauroyl-KDO2-lipid IV(A) + Myristoyl-ACP  (cytosol)
   Genes: btrh:F543_17070

8. (3R)-3-Hydroxymyristoyl-[Acyl-Carrier Protein]:Udp-3-O-[(3R)-3-Hydroxymyristoyl]-Alpha-D-Glucosamine N-Acetyltransferase, EC 2.3.1.191
   UDP-2,3-bis(3-hydroxytetradecanoyl)glucosamine + ACP <=> UDP-3-O-(beta-hydroxymyristoyl)-D-glucosamine + HMA  (cytosol)
   Genes: mhyd:GTQ55_11355 or lgt:E4T54_06310

9. LpxC deacetylase, EC 3.5.1.108
   H2O + UDP-3-O-(beta-hydroxymyristoyl)-N-acetylglucosamine <=> Acetate + UDP-3-O-(beta-hydroxymyristoyl)-D-glucosamine  (cytosol)
   Genes: mhyd:GTQ55_13075

10. (R)-3-Hydroxytetradecanoly-[Acyl-Carrier-Protein]:Udp-N-Acetyl-Glucosamine 3-O-(3-Hydroxytetradecanoyl)Transferase, EC 2.3.1.129
   UDP-N-acetylglucosamine + H+ + HMA <=> UDP-3-O-(beta-hydroxymyristoyl)-N-acetylglucosamine + ACP  (cytosol)
   Genes: mhyd:GTQ55_11345

11. Atp:(Kdo)-Lipid Iva 3-Deoxy-Alpha-D-Manno-Oct-2-Ulopyranose 4-Phosphotransferase, EC 2.7.1.166
   ATP + KDO-lipid IV(A) <=> 4-O-Phospho-alpha-Kdo-(2->6)-lipid IVA + ADP + H+  (cytosol)
   Genes: mhyd:GTQ55_03155

12. D-Glycero-Alpha-D-Manno-Heptose 1,7-Bisphosphate 7-Phosphohydrolase, EC 3.1.3.83
   (5R)-5-[(1R)-1-hydroxy-2-(phosphonatooxy)ethyl]-1-O-phosphonato-alpha-D-lyxopyranose + H2O <=> 1-O-phosphonato-D-glycero-alpha-D-manno-heptopyranose + Phosphate  (cytosol)
   Genes: mhyd:GTQ55_17705

13. D-Glycero-Beta-D-Manno-Heptose 1,7-Bisphosphate 7-Phosphohydrolase, EC 3.1.3.82
   D-Glycero-D-manno-heptose1-7-bisphosphate + H2O <=> D-Glycero-D-manno-heptose1-phosphate + Phosphate  (cytosol)
   Genes: mhyd:GTQ55_17705

14. 2-Dehydro-3-deoxy-D-octonate-8-phosphate, EC 2.5.1.55, 4.1.2.16
   H2O + Phosphoenolpyruvate + D-Arabinose5-phosphate => Phosphate + 3-Deoxy-D-manno-octulosonate8-phosphate  (cytosol)
   Genes: mhyd:GTQ55_06890

15. 3-Deoxy-Manno-Octulosonate-8-Phosphatase, EC 3.1.3.45
   3-Deoxy-D-manno-octulosonate8-phosphate + H2O => KDO + Phosphate  (cytosol)
   Genes: maga:Mag101_13460

16. CTP:3-deoxy-D-manno-octulosonate cytidylyltransferase, EC 2.7.7.38
   CTP + KDO => CMP-KDO + PPi + H+  (cytosol)
   Genes: mhyd:GTQ55_08655

17. sedoheptulose 7-phosphate isomerase, EC 5.3.1.28
   Sedoheptulose7-phosphate <=> D-Glycero-D-manno-heptose7-phosphate  (cytosol)
   Genes: mhyd:GTQ55_13175

18. D-glycero-alpha-D-manno-heptose 7-phosphate aldose-ketose-isomerase, EC 5.3.1.28
   Sedoheptulose7-phosphate <=> (5R)-5-[(1R)-1-hydroxy-2-(phosphonatooxy)ethyl]-alpha-D-lyxopyranose  (cytosol)
   Genes: mhyd:GTQ55_13175

Subsystem: Lipopolysaccharide biosynthesis